# 2-Oxocarboxylic acid metabolism - Branchiostoma belcheri (Belcher's lancelet)
KEGG pathway bbel01210
Organism: Branchiostoma belcheri (Belcher's lancelet) (Eukaryotes > Animals > other Chordates > Cephalochordates)
The steps and any description are KEGG's general ones. This genome's genes are matched to them by orthology.
Class: Pathway map

Citrate cycle, first carbon oxidation, oxaloacetate => 2-oxoglutarate (module M00010, complete in this genome):
(1) Oxaloacetate + Acetyl-CoA => Citrate. Citrate + CoA <=> Acetyl-CoA + H2O + Oxaloacetate (R00351, EC 2.3.3.1). Catalysed by citrate synthase: 109478766.
(2) Citrate => Isocitrate. Reaction R01325 then R01900 or R01324. No gene is listed for this step.
(3) Isocitrate => 2-Oxoglutarate. Isocitrate + NADP+ <=> Oxalosuccinate + NADPH + H+ (R01899, EC 1.1.1.42). Catalysed by isocitrate dehydrogenase: 109467722. Then: Oxalosuccinate <=> 2-Oxoglutarate + CO2 (R00268, EC 1.1.1.42). Catalysed by isocitrate dehydrogenase: 109467722. Alternatively: Isocitrate + NADP+ <=> 2-Oxoglutarate + CO2 + NADPH + H+ (R00267, EC 1.1.1.42). Catalysed by isocitrate dehydrogenase: 109467722.

Further reactions:
3-Methyl-2-oxobutanoic acid <=> L-Valine. L-Valine + 2-Oxoglutarate <=> 3-Methyl-2-oxobutanoic acid + L-Glutamate (R01214, EC 2.6.1.42). Catalysed by branched-chain amino acid aminotransferase: 109481846.
(S)-3-Methyl-2-oxopentanoic acid <=> L-Isoleucine. L-Isoleucine + 2-Oxoglutarate <=> (S)-3-Methyl-2-oxopentanoic acid + L-Glutamate (R02199, EC 2.6.1.42). Catalysed by branched-chain amino acid aminotransferase: 109481846.
L-Glutamate => N-Acetyl-L-glutamate. Acetyl-CoA + L-Glutamate <=> CoA + N-Acetyl-L-glutamate (R00259, EC 2.3.1.1). Catalysed by N-acetylglutamate synthase: 109479047.
N-Acetylornithine => L-Ornithine. N-Acetylornithine + H2O <=> Acetate + L-Ornithine (R00669, EC 3.5.1.14). Catalysed by aminoacylase: 109467122.
2-Oxoglutarate <=> L-Glutamate. L-Alanine + 2-Oxoglutarate <=> Pyruvate + L-Glutamate (R00258, EC 2.6.1.2). Catalysed by alanine transaminase: 109487384.
Links 2-Oxoglutarate + L-Phenylalanine and L-Glutamate + Phenylpyruvate. L-Phenylalanine + 2-Oxoglutarate <=> Phenylpyruvate + L-Glutamate (R00694, EC 2.6.1.1). Catalysed by aspartate aminotransferase, cytoplasmic: 109471471; aspartate aminotransferase, mitochondrial: 109471291.
Links 2-Oxoglutarate + L-Tyrosine and L-Glutamate + 3-(4-Hydroxyphenyl)pyruvate. L-Tyrosine + 2-Oxoglutarate <=> 3-(4-Hydroxyphenyl)pyruvate + L-Glutamate (R00734, EC 2.6.1.1). Catalysed by aspartate aminotransferase, cytoplasmic: 109471471; aspartate aminotransferase, mitochondrial: 109471291.
2-Oxoglutarate => Succinyl-CoA. 2-Oxoglutarate + CoA + NAD+ <=> Succinyl-CoA + CO2 + NADH + H+ (R08549, EC 1.2.1.105). Catalysed by 2-oxoglutarate dehydrogenase E1 component: 109466663; dihydrolipoyl dehydrogenase: 109486523; 2-oxoglutarate dehydrogenase E2 component (dihydrolipoamide succinyltransferase): 109472242.
2-Oxoadipate => Glutaryl-CoA. 2-Oxoadipate + CoA + NAD+ <=> Glutaryl-CoA + CO2 + NADH + H+ (R01933, EC 1.2.1.-). Catalysed by dihydrolipoyl dehydrogenase: 109486523; 2-oxoglutarate dehydrogenase E2 component (dihydrolipoamide succinyltransferase): 109472242; 2-oxoadipate dehydrogenase E1 component: 109472245.
2-Oxoadipate <=> L-2-Aminoadipate. L-2-Aminoadipate + 2-Oxoglutarate <=> 2-Oxoadipate + L-Glutamate (R01939, EC 2.6.1.39). Catalysed by kynurenine/2-aminoadipate aminotransferase: 109467981, 109467993, 109476420.
Pyruvate => Acetyl-CoA. Pyruvate + CoA + NAD+ <=> Acetyl-CoA + CO2 + NADH + H+ (R00209, EC 1.2.1.104). Catalysed by pyruvate dehydrogenase E1 component subunit alpha: 109488105; pyruvate dehydrogenase E1 component subunit beta: 109467098; dihydrolipoyl dehydrogenase: 109486523; pyruvate dehydrogenase E2 component (dihydrolipoyllysine-residue acetyltransferase): 109479502.
3-Methyl-2-oxobutanoic acid => 2-Methylpropanoyl-CoA. 3-Methyl-2-oxobutanoic acid + CoA + NAD+ <=> 2-Methylpropanoyl-CoA + CO2 + NADH + H+ (R01210, EC 1.2.1.25). Catalysed by 2-oxoisovalerate dehydrogenase E1 component subunit alpha: 109464127; 2-oxoisovalerate dehydrogenase E1 component subunit beta: 109470787; dihydrolipoyl dehydrogenase: 109486523; 2-oxoisovalerate dehydrogenase E2 component (dihydrolipoyl transacylase): 109483495.
2-Oxobutanoate <=> (S)-2-Aminobutanoate. (S)-2-Aminobutanoate + 2-Oxoglutarate <=> 2-Oxobutanoate + L-Glutamate (R10991, EC 2.6.1.42). Catalysed by branched-chain amino acid aminotransferase: 109481846.
2-Oxobutanoate <=> (S)-2-Aminobutanoate. L-Alanine + 2-Oxobutanoate <=> Pyruvate + (S)-2-Aminobutanoate (R10992, EC 2.6.1.44). Catalysed by alanine-glyoxylate transaminase / (R)-3-amino-2-methylpropionate-pyruvate transaminase: 109473515.
(S)-3-Methyl-2-oxopentanoic acid => (S)-2-Methylbutanoyl-CoA. (S)-3-Methyl-2-oxopentanoic acid + CoA + NAD+ <=> (S)-2-Methylbutanoyl-CoA + CO2 + NADH + H+ (R03171, EC 1.2.1.25). Catalysed by 2-oxoisovalerate dehydrogenase E1 component subunit alpha: 109464127; 2-oxoisovalerate dehydrogenase E1 component subunit beta: 109470787; dihydrolipoyl dehydrogenase: 109486523; 2-oxoisovalerate dehydrogenase E2 component (dihydrolipoyl transacylase): 109483495.
Oxaloacetate <=> L-Aspartate. L-Aspartate + 2-Oxoglutarate <=> Oxaloacetate + L-Glutamate (R00355, EC 2.6.1.1). Catalysed by aspartate aminotransferase, cytoplasmic: 109471471; aspartate aminotransferase, mitochondrial: 109471291.
4-Methyl-2-oxopentanoate <=> L-Leucine. L-Leucine + 2-Oxoglutarate <=> 4-Methyl-2-oxopentanoate + L-Glutamate (R01090, EC 2.6.1.42). Catalysed by branched-chain amino acid aminotransferase: 109481846.
4-Methyl-2-oxopentanoate => 3-Methylbutanoyl-CoA. 4-Methyl-2-oxopentanoate + CoA + NAD+ <=> 3-Methylbutanoyl-CoA + CO2 + NADH + H+ (R01651, EC 1.2.1.25). Catalysed by 2-oxoisovalerate dehydrogenase E1 component subunit alpha: 109464127; 2-oxoisovalerate dehydrogenase E1 component subunit beta: 109470787; dihydrolipoyl dehydrogenase: 109486523; 2-oxoisovalerate dehydrogenase E2 component (dihydrolipoyl transacylase): 109483495.
L-Alanine <=> Pyruvate. L-Alanine + Glyoxylate <=> Pyruvate + Glycine (R00369, EC 2.6.1.44). Catalysed by alanine-glyoxylate transaminase / (R)-3-amino-2-methylpropionate-pyruvate transaminase: 109473515; alanine-glyoxylate transaminase / serine-glyoxylate transaminase / serine-pyruvate transaminase: 109480036.
Links 2-Oxo-5-methylthiopentanoic acid and Homomethionine. 2-Oxo-5-methylthiopentanoic acid + L-Amino acid <=> Homomethionine + 2-Oxo acid (R08622, EC 2.6.1.-). Catalysed by branched-chain amino acid aminotransferase: 109481846.
Links 2-Oxo-6-methylthiohexanoic acid and Dihomomethionine. 2-Oxo-6-methylthiohexanoic acid + L-Amino acid <=> Dihomomethionine + 2-Oxo acid (R08626, EC 2.6.1.-). Catalysed by branched-chain amino acid aminotransferase: 109481846.

Modules complete in this genome:
Lysine degradation, lysine => saccharopine => acetoacetyl-CoA (M00032)
Citrate cycle, first carbon oxidation, oxaloacetate => 2-oxoglutarate (M00010)
Citrate cycle, second carbon oxidation, 2-oxoglutarate => oxaloacetate (M00011)
Pyruvate oxidation, pyruvate => acetyl-CoA (M00307)
